AGORA2 Escherichia coli KTE35: Glutamate metabolism
Organism: Escherichia coli KTE35
12 reactions and 22 genes.

1. D-Glutamate hydro-lyase (cyclizing) (GLUHL)
   D-Glutamate ⇌ 5-Oxo-D-proline + H2O  (cytosol)
   Genes: WC3_RS07105

2. glutamate racemase (GLUR), EC 5.1.1.3
   D-Glutamate ⇌ L-glutamate  (cytosol)
   Genes: 1169320.3.4928.peg

3. 4-aminobutyrate transaminase (ABTAr), EC 2.6.1.19
   4-Aminobutanoate + 2-Oxoglutarate ⇌ L-glutamate + Succinic semialdehyde  (cytosol)
   Genes: WC3_RS06960 or WC3_RS16010

4. L-Alanine Transaminase (ALATA_L), EC 2.6.1.2
   2-Oxoglutarate + L-alanine ⇌ L-glutamate + Pyruvate  (cytosol)
   Genes: 1169320.3.1166.peg

5. ATP:L-glutamate 1-phosphotransferase (G1PT)
   ATP + L-glutamate + H+ ⇌ ADP + L-Glutamyl 1-phosphate  (cytosol)
   Genes: WC3_RS05695 or WP_000111269.1

6. Glutamine Synthetase (GLNS), EC 6.3.1.2
   ATP + L-glutamate + Ammonium → ADP + L-glutamine + H+ + phosphate  (cytosol)
   Genes: 1169320.3.4832_18.peg

7. glutaminase (GLUN), EC 1.4.1.13, 1.4.7.1, 3.5.1.2, 3.5.1.38, 4.3.3.6, 6.3.4.2, 6.3.5.2, 6.3.5.4, 6.3.5.5
   L-glutamine + H2O → L-glutamate + Ammonium  (cytosol)
   Genes: 1169320.3.1663.peg or 1169320.3.932.peg

8. Glutamate Decarboxylase (GLUDC), EC 4.1.1.15
   L-glutamate + H+ → 4-Aminobutanoate + CO2  (cytosol)
   Genes: (WC3_RS15235 or WP_016231241.1 or WC3_RS02310) or (WP_001295380.1 or WP_000978651.1)

9. L-Glutamate:NADP+ oxidoreductase (transaminating) (GLUOX), EC 1.4.1.13
   2 L-glutamate + NADP+ ⇌ 2-Oxoglutarate + L-glutamine + H+ + NADPH  (cytosol)
   Genes: WC3_RS03930 and (WC3_RS07045 or WC3_RS03925)

10. glutamate synthase (NADH2) (GLUSx), EC 1.4.1.13
   2-Oxoglutarate + L-glutamine + H+ + NADH → 2 L-glutamate + NAD+  (cytosol)
   Genes: 1169320.3.3240_2.peg or 1169320.3.4091_1.peg or 1169320.3.4092_2.peg

11. 1-pyrroline-5-carboxylate dehydrogenase (P5CD), EC 1.5.1.12
   1-Pyrroline-5-carboxylate + 2 H2O + NAD+ → L-glutamate + H+ + NADH  (cytosol)
   Genes: WC3_RS10245

12. 1-pyrroline-5-carboxylate dehydrogenase (PUTA3), EC 1.5.1.12
   L-Glutamate 5-semialdehyde + H2O + NAD+ → L-glutamate + 2 H+ + NADH  (cytosol)
   Genes: WC3_RS10245